One subsystem of Vibrio_cholerae_O395_SEED_model (yw595/SEED), a genome-scale metabolic model of Vibrio cholerae O395: 3 reactions and 3 genes.

1. L-Threonine acetaldehyde-lyase, EC 4.1.2.5
   L-Threonine ⇌ Glycine + Acetaldehyde  (cytosol)
   Genes: peg.613

2. Succinyl-CoA:glycine C-succinyl-transferase(decarboxylating), EC 2.3.1.37
   Acetyl-CoA + Glycine ⇌ CoA + L-2-Amino-acetoacetate  (cytosol)
   Genes: peg.308

3. L-Threonine:NAD+ oxidoreductase, EC 1.1.1.103
   NAD + L-Threonine ⇌ NADH + H+ + L-2-Amino-acetoacetate  (cytosol)
   Genes: peg.309

Subsystem: Threonine degradation